1491.662 (emmamglass/PATHGENN): Fatty acid biosynthesis
Organism: Clostridium botulinum
36 reactions and 20 genes.
The model file names no subsystems; reactions are grouped by the subsystem or pathway that their identifiers have in BiGG, VMH, KEGG or MetaCyc, so a group may be only a fragment of its pathway.
The model names genes by KEGG entries, such as cbo:CBO3602. These are probably homologs, not this organism's own genes.

1. 2enoyl-acp reductase (c4:0) (rxn31253_c), EC 1.3.1.9, 2.3.1.86
   Butyryl-ACP + NAD <=> But-2-enoyl-[acyl-carrier protein] + NADH + 2 H+  (cytosol)
   Genes: cbo:CBO3602

2. Crotonoyl-[Acyl-Carrier-Protein] Hydratase (rxn31321_c), EC 4.2.1.58
   (R)-3-Hydroxybutanoyl-[acyl-carrier protein] <=> H2O + But-2-enoyl-[acyl-carrier protein]  (cytosol)
   Genes: cbo:CBO3597

3. C-acyltransferase(decarboxylating, oxoacyl- and enoyl-reducing) (rxn31275_c), EC 1.3.1.9, 2.3.1.86
   NAD + Myristoyl-ACP <=> (2E)-Tetradecenoyl-[acp] + NADH + 2 H+  (cytosol)
   Genes: cbo:CBO3602

4. Fatty-Acid Synthase (rxn31326_c), EC 2.3.1.85, 2.3.1.86, 4.2.1.59
   HMA <=> H2O + (2E)-Tetradecenoyl-[acp]  (cytosol)
   Genes: cbo:CBO3597

5. Trans Dodec-2-Enoyl-[Acp] Reductase (rxn25749_c), EC 1.3.1.9, 2.3.1.86
   Dodecanoyl-ACP + NAD <=> (2E)-Dodecenoyl-[acp] + NADH + 2 H+  (cytosol)
   Genes: cbo:CBO3602

6. Fatty-Acid Synthase (rxn31325_c), EC 2.3.1.85, 2.3.1.86, 4.2.1.58
   D-3-Hydroxydodecanoyl-[acp] <=> H2O + (2E)-Dodecenoyl-[acp]  (cytosol)
   Genes: cbo:CBO3597

7. 2enoyl-acp reductase (c16:0) (rxn31277_c), EC 1.3.1.9, 2.3.1.86
   hexadecanoyl-acp + NAD <=> (2E)-Hexadecenoyl-[acp] + NADH + H+  (cytosol)
   Genes: cbo:CBO3602

8. Fatty-Acid Synthase (rxn31327_c), EC 2.3.1.85, 2.3.1.86, 4.2.1.61
   2 H+ + R-3-hydroxypalmitoyl-acyl-carrierprotein- <=> H2O + (2E)-Hexadecenoyl-[acp]  (cytosol)
   Genes: cbo:CBO3597

9. Trans Oct-2-Enoyl-[Acp] Reductase (rxn25746_c), EC 1.3.1.9, 2.3.1.86
   Octanoyl-ACP + NAD <=> (2E)-Octenoyl-[acp] + NADH + H+  (cytosol)
   Genes: cbo:CBO3602

10. Fatty-Acid Synthase (rxn31323_c), EC 2.3.1.85, 2.3.1.86, 4.2.1.58
   (R)-3-Hydroxyoctanoyl-[acyl-carrier protein] <=> H2O + (2E)-Octenoyl-[acp]  (cytosol)
   Genes: cbo:CBO3597

11. 2enoyl-acp reductase (c10:0) (rxn31272_c), EC 1.3.1.9, 2.3.1.86
   Decanoyl-ACP + NAD <=> (2E)-Decenoyl-[acp] + NADH + 2 H+  (cytosol)
   Genes: cbo:CBO3602

12. Fatty-Acid Synthase (rxn31324_c), EC 2.3.1.85, 2.3.1.86, 4.2.1.58
   (R)-3-Hydroxydecanoyl-[acyl-carrier protein] <=> H2O + H+ + (2E)-Decenoyl-[acp]  (cytosol)
   Genes: cbo:CBO3597

13. Trans Hex-2-Enoyl-[Acp]-Reductase (rxn25745_c), EC 1.3.1.9, 2.3.1.86
   Hexanoyl-ACP + NAD <=> (2E)-Hexenoyl-[acp] + NADH + H+  (cytosol)
   Genes: cbo:CBO3602

14. Fatty-Acid Synthase (rxn31322_c), EC 2.3.1.85, 2.3.1.86, 4.2.1.58
   D-3-Hydroxyhexanoyl-[acp] <=> H2O + (2E)-Hexenoyl-[acp]  (cytosol)
   Genes: cbo:CBO3597

15. (3R)-3-Hydroxypalmitoyl-[acyl-carrier-protein]:NADP+ oxidoreductase (rxn31257_c), EC 1.1.1.100, 2.3.1.85, 2.3.1.86
   R-3-hydroxypalmitoyl-acyl-carrierprotein- + NADP + 2 H+ <=> 3-oxohexadecanoyl-acp + NADPH  (cytosol)
   Genes: dwd:DSCW_59060 or cbb:CLD_0246 or cba:CLB_3680 or dwd:DSCW_59070 or ftr:NE061598_06615

16. 3-oxoacyl-[acyl-carrier-protein] synthase (rxn31276_c), EC 2.3.1.179, 2.3.1.180, 2.3.1.41
   Myristoyl-ACP + Malonyl-acyl-carrierprotein- <=> CO2 + 3-oxohexadecanoyl-acp + ACP  (cytosol)
   Genes: cby:CLM_4091

17. Fatty-Acyl-Acp Hydrolase (N-C8:0) (rxn34727_c), EC 3.1.2.-, 3.1.2.14
   H2O + Octanoyl-ACP <=> octanoate + H+ + ACP  (cytosol)
   Genes: cba:CLB_3707 or ceu:A7L45_11005

18. Fatty-Acyl-Acp Hydrolase (N-C10:0) (rxn34719_c), EC 3.1.2.-, 3.1.2.14
   H2O + Decanoyl-ACP <=> Decanoate + H+ + ACP  (cytosol)
   Genes: cba:CLB_3707 or ceu:A7L45_11005

19. 3.1.2.21-RXN (rxn37968_c), EC 3.1.2.14
   H2O + Dodecanoyl-ACP <=> ddca + H+ + ACP  (cytosol)
   Genes: cba:CLB_3707 or ceu:A7L45_11005

20. 3-oxo-hexanoyl-[acyl-carrier protein] synthase (rxn38482_c), EC 2.3.1.179, 2.3.1.180, 2.3.1.41
   Malonyl-acyl-carrierprotein- + Butyryl-ACP <=> CO2 + 3-Oxohexanoyl-[acp] + ACP  (cytosol)
   Genes: cby:CLM_4091

21. 3-Hydroxyhexanoyl-[Acyl-Carrier Protein] Reductase (rxn38484_c), EC 1.1.1.100, 2.3.1.85, 2.3.1.86
   D-3-Hydroxyhexanoyl-[acp] + NADP <=> 3-Oxohexanoyl-[acp] + NADPH  (cytosol)
   Genes: dwd:DSCW_59060 or cbb:CLD_0246 or cba:CLB_3680 or dwd:DSCW_59070 or ftr:NE061598_06615

22. 3-oxo-decanoyl-[acyl-carrier protein] synthase (rxn38486_c), EC 2.3.1.179, 2.3.1.180, 2.3.1.41
   Octanoyl-ACP + Malonyl-acyl-carrierprotein- <=> CO2 + 3-oxodecanoyl-acp + ACP  (cytosol)
   Genes: cby:CLM_4091

23. (3R)-3-Hydroxydecanoyl-[acyl-carrier-protein]:NADP+ oxidoreductase (rxn31255_c), EC 1.1.1.100, 2.3.1.85, 2.3.1.86
   (R)-3-Hydroxydecanoyl-[acyl-carrier protein] + NADP <=> 3-oxodecanoyl-acp + NADPH + H+  (cytosol)
   Genes: dwd:DSCW_59060 or cbb:CLD_0246 or cba:CLB_3680 or dwd:DSCW_59070 or ftr:NE061598_06615

24. Beta-Ketoacyl-Acp Synthetase (rxn38490_c), EC 2.3.1.179, 2.3.1.180, 2.3.1.41
   Dodecanoyl-ACP + Malonyl-acyl-carrierprotein- <=> CO2 + 3-oxotetradecanoyl-acp + ACP  (cytosol)
   Genes: cby:CLM_4091

25. 3-Oxo-Meristoyl-[Acyl-Carrier Protein] Reductase (rxn38492_c), EC 1.1.1.100, 2.3.1.85, 2.3.1.86
   HMA + NADP <=> 3-oxotetradecanoyl-acp + NADPH  (cytosol)
   Genes: dwd:DSCW_59060 or cbb:CLD_0246 or cba:CLB_3680 or dwd:DSCW_59070 or ftr:NE061598_06615

26. 3-oxo-octanoyl-[acyl-carrier protein] synthase (rxn38485_c), EC 2.3.1.179, 2.3.1.180, 2.3.1.41
   H+ + Hexanoyl-ACP + Malonyl-acyl-carrierprotein- <=> CO2 + 3-oxooctanoyl-acp + ACP  (cytosol)
   Genes: cby:CLM_4091

27. (3R)-3-Hydroxyoctanoyl-[acyl-carrier-protein]:NADP+ oxidoreductase (rxn31256_c), EC 1.1.1.100, 2.3.1.85, 2.3.1.86
   (R)-3-Hydroxyoctanoyl-[acyl-carrier protein] + NADP <=> 3-oxooctanoyl-acp + NADPH + H+  (cytosol)
   Genes: dwd:DSCW_59060 or cbb:CLD_0246 or cba:CLB_3680 or dwd:DSCW_59070 or ftr:NE061598_06615

28. Acetoacetyl-[Acyl-Carrier Protein] Synthase (rxn37965_c), EC 2.3.1.179, 2.3.1.180, 2.3.1.41
   Acetyl-ACP + Malonyl-acyl-carrierprotein- <=> CO2 + Acetoacetyl-ACP + ACP  (cytosol)
   Genes: cby:CLM_4091

29. (3R)-3-Hydroxybutanoyl-[acyl-carrier protein]:NADP+ oxidoreductase (rxn31254_c), EC 1.1.1.100, 2.3.1.85, 2.3.1.86
   (R)-3-Hydroxybutanoyl-[acyl-carrier protein] + NADP <=> Acetoacetyl-ACP + NADPH  (cytosol)
   Genes: dwd:DSCW_59060 or cbb:CLD_0246 or cba:CLB_3680 or dwd:DSCW_59070 or ftr:NE061598_06615

30. 3-oxo-dodecanoyl-[acyl-carrier protein] synthase (rxn38487_c), EC 2.3.1.179, 2.3.1.180, 2.3.1.41
   Decanoyl-ACP + Malonyl-acyl-carrierprotein- <=> CO2 + 3-oxododecanoyl-acp + ACP  (cytosol)
   Genes: cby:CLM_4091

31. 3-Oxo-Dodecanoyl-[Acyl-Carrier Protein] Reductase (rxn38489_c), EC 1.1.1.100, 2.3.1.85, 2.3.1.86
   D-3-Hydroxydodecanoyl-[acp] + NADP <=> 3-oxododecanoyl-acp + NADPH  (cytosol)
   Genes: dwd:DSCW_59060 or cbb:CLD_0246 or cba:CLB_3680 or dwd:DSCW_59070 or ftr:NE061598_06615

32. 3-Oxoacyl-[Acyl-Carrier-Protein] Synthase Homolog (rxn30096_c), EC 2.3.1.-, 2.3.1.179, 2.3.1.41
   H+ + hexadecanoyl-acp + Malonyl-acyl-carrierprotein- <=> 3-Oxostearoyl-[acp] + CO2 + ACP  (cytosol)
   Genes: cby:CLM_4091

33. FabD (rxn30156_c), EC 2.3.1.39, 2.3.1.85, 2.3.1.86
   H+ + Malonyl-CoA + ACP <=> CoA + Malonyl-acyl-carrierprotein-  (cytosol)
   Genes: cbo:CBO3601

34. Oleoyl-[acyl-carrier-protein] hydrolase (rxn06033_c), EC 2.3.1.85, 3.1.2.14
   H2O + hexadecanoyl-acp <=> Palmitate + ACP  (cytosol)

35. Acyl-Coenzyme A Ligase (rxn37337_c), EC 6.2.1.3
   Palmitate + ATP + CoA => Palmitoyl-CoA + PPi + AMP + H+  (cytosol)
   Genes: bli:BL01325 or pih:UB51_18945 or bgm:CAL15_20670 or ele:Elen_2879 or cdy:F3K33_18190

36. ACCOACr (rxn38011_c), EC 6.4.1.2
   ATP + Acetyl-CoA + H2CO3 => Malonyl-CoA + ADP + Phosphate + H+  (cytosol)
   Genes: cbo:CBO3596 or cbo:CBO3594 or cbo:CBO3595 or cby:CLM_4090

Genes: cbo:CBO3602, bli:BL01325, pih:UB51_18945, bgm:CAL15_20670, ele:Elen_2879, cdy:F3K33_18190, dwd:DSCW_59060, cbb:CLD_0246, cba:CLB_3680, dwd:DSCW_59070, ftr:NE061598_06615, cba:CLB_3707, ceu:A7L45_11005, cbo:CBO3596, cbo:CBO3594, cbo:CBO3595, cby:CLM_4090, cby:CLM_4091, cbo:CBO3601, cbo:CBO3597